Cardiolipin Biosynthesis CL(18:4(6Z,9Z,12Z,15Z)/14:0/16:1(9Z)/18:4(6Z,9Z,12Z,15Z)) (SMP0218885)

Organism: Homo sapiens
Category: Metabolite Pathway / Metabolic

Description
Cardiolipin (CL) is an important component of the inner mitochondrial membrane where it constitutes about 20% of the total lipid composition. It is essential for the optimal function of numerous enzymes that are involved in mitochondrial energy metabolism (Wikipedia). Cardiolipin biosynthesis occurs mainly in the mitochondria, but there also exists an alternative synthesis route for CDP-diacylglycerol that takes place in the endoplasmic reticulum. This second route may supplement this pathway. All membrane-localized enzymes are coloured dark green in the image. First, dihydroxyacetone phosphate (or glycerone phosphate) from glycolysis is used by the cytosolic enzyme glycerol-3-phosphate dehydrogenase [NAD(+)] to synthesize sn-glycerol 3-phosphate. Second, the mitochondrial outer membrane enzyme glycerol-3-phosphate acyltransferase esterifies an acyl-group to the sn-1 position of sn-glycerol 3-phosphate to form 1-acyl-sn-glycerol 3-phosphate (lysophosphatidic acid or LPA). Third, the enzyme 1-acyl-sn-glycerol-3-phosphate acyltransferase converts LPA into phosphatidic acid (PA or 1,2-diacyl-sn-glycerol 3-phosphate) by esterifying an acyl-group to the sn-2 position of the glycerol backbone. PA is then transferred to the inner mitochondrial membrane to continue cardiolipin synthesis. Fourth, magnesium-dependent phosphatidate cytidylyltransferase catalyzes the conversion of PA into CDP-diacylglycerol. Fifth, CDP-diacylglycerol--glycerol-3-phosphate 3-phosphatidyltransferase synthesizes phosphatidylglycerophosphate (PGP). Sixth, phosphatidylglycerophosphatase and protein-tyrosine phosphatase dephosphorylates PGP to form phosphatidylglycerol (PG). Last, cardiolipin synthase catalyzes the synthesis of cardiolipin by transferring a phosphatidyl group from a second CDP-diacylglycerol to PG. It requires a divalent metal cation cofactor.

References
PMID 16678169, PMID 21173190, PMID 22409430, PMID 18238778, PMID 24549054, PMID 7772607, PMID 14702039, PMID 17974005